iEcE24377_1341 (pascalaldo/bigg_models_data): Glycerophospholipid Metabolism (part 2 of 2)
Organism: an organism or community that the file does not name
246 reactions and 24 genes.

124. 2-acyl-glycerophospho-ethanolamine acyltransferase (n-C18:1)
   ATP + 2-Acyl-sn-glycero-3-phosphoethanolamine (n-C18:1) + octadecenoate (n-C18:1) → Diphosphate + AMP + phosphatidylethanolamine (dioctadec-11-enoyl, n-C18:1)  (cytosol)
   Genes: EcE24377A_3156

125. 2-acyl-glycerophospho-glycerol acyltransferase (n-C18:1)
   ATP + octadecenoate (n-C18:1) + 2-Acyl-sn-glycero-3-phosphoglycerol (n-C18:1) → Diphosphate + AMP + Phosphatidylglycerol (dioctadec-11-enoyl, n-C18:1)  (cytosol)
   Genes: EcE24377A_3156

126. aldose reductase (acetol)
   Acetol + H+ + NADH → NAD+ + (R)-Propane-1,2-diol  (cytosol)
   Genes: EcE24377A_4485

127. Glycerophosphodiester phosphodiesterase (Glycerophosphocholine), EC 3.1.4.2, 3.1.4.46
   H2O + sn-Glycero-3-phosphocholine → Choline + H+ + Glycerol 3-phosphate  (cytosol)
   Genes: EcE24377A_3926

128. Glycerophosphodiester phosphodiesterase (Glycerophosphocholine), EC 3.1.4.2, 3.1.4.46
   sn-Glycero-3-phosphocholine + H2O → H+ + Choline + Glycerol 3-phosphate  (periplasm)
   Genes: EcE24377A_2536

129. Glycerophosphodiester phosphodiesterase (Glycerophosphoserine), EC 3.1.4.46
   H2O + Glycerophosphoserine → H+ + L-Serine + Glycerol 3-phosphate  (cytosol)
   Genes: EcE24377A_3926

130. Glycerophosphodiester phosphodiesterase (Glycerophosphoserine), EC 3.1.4.46
   Glycerophosphoserine + H2O → L-Serine + H+ + Glycerol 3-phosphate  (periplasm)
   Genes: EcE24377A_2536

131. Glycerophosphodiester phosphodiesterase (Glycerophosphoinositol), EC 3.1.4.44
   H2O + sn-Glycero-3-phospho-1-inositol → myo-Inositol + H+ + Glycerol 3-phosphate  (cytosol)
   Genes: EcE24377A_3926

132. Glycerophosphodiester phosphodiesterase (Glycerophosphoinositol), EC 3.1.4.44
   H2O + sn-Glycero-3-phospho-1-inositol → H+ + myo-Inositol + Glycerol 3-phosphate  (periplasm)
   Genes: EcE24377A_2536

133. Lysophospholipase L2 (2-acylglycerophosphotidate, n-C12:0), EC 3.1.1.5
   2-dodecanoyl-sn-glycerol 3-phosphate + H2O → 2 H+ + Dodecanoate (n-C12:0) + Glycerol 3-phosphate  (cytosol)
   Genes: EcE24377A_4346

134. Lysophospholipase L2 (2-acylglycerophosphotidate, n-C14:0), EC 3.1.1.5
   H2O + 2-tetradecanoyl-sn-glycerol 3-phosphate → tetradecanoate (n-C14:0) + 2 H+ + Glycerol 3-phosphate  (cytosol)
   Genes: EcE24377A_4346

135. Lysophospholipase L2 (2-acylglycerophosphotidate, n-C14:1), EC 3.1.1.5
   H2O + 2-tetradec-7-enoyl-sn-glycerol 3-phosphate → 2 H+ + tetradecenoate (n-C14:1) + Glycerol 3-phosphate  (cytosol)
   Genes: EcE24377A_4346

136. Lysophospholipase L2 (2-acylglycerophosphotidate, n-C16:0), EC 3.1.1.5
   H2O + 2-hexadecanoyl-sn-glycerol 3-phosphate → 2 H+ + Hexadecanoate (n-C16:0) + Glycerol 3-phosphate  (cytosol)
   Genes: EcE24377A_4346

137. Lysophospholipase L2 (2-acylglycerophosphotidate, n-C16:1)
   2-hexadec-9-enoyl-sn-glycerol 3-phosphate + H2O → 2 H+ + Glycerol 3-phosphate + Hexadecenoate (n-C16:1)  (cytosol)
   Genes: EcE24377A_4346

138. Lysophospholipase L2 (2-acylglycerophosphotidate, n-C18:0), EC 3.1.1.5
   H2O + 2-octadecanoyl-sn-glycerol 3-phosphate → octadecanoate (n-C18:0) + 2 H+ + Glycerol 3-phosphate  (cytosol)
   Genes: EcE24377A_4346

139. Lysophospholipase L2 (2-acylglycerophosphotidate, n-C18:1)
   2-octadec-11-enoyl-sn-glycerol 3-phosphate + H2O → octadecenoate (n-C18:1) + 2 H+ + Glycerol 3-phosphate  (cytosol)
   Genes: EcE24377A_4346

140. Lysophospholipase L2 (2-acylglycerophosphoethanolamine, n-C12:0)
   H2O + 2-Acyl-sn-glycero-3-phosphoethanolamine (n-C12:0) → H+ + Dodecanoate (n-C12:0) + sn-Glycero-3-phosphoethanolamine  (cytosol)
   Genes: EcE24377A_4346

141. Lysophospholipase L2 (2-acylglycerophosphoethanolamine, n-C14:0)
   H2O + 2-Acyl-sn-glycero-3-phosphoethanolamine (n-C14:0) → tetradecanoate (n-C14:0) + H+ + sn-Glycero-3-phosphoethanolamine  (cytosol)
   Genes: EcE24377A_4346

142. Lysophospholipase L2 (2-acylglycerophosphoethanolamine, n-C14:1)
   2-Acyl-sn-glycero-3-phosphoethanolamine (n-C14:1) + H2O → H+ + tetradecenoate (n-C14:1) + sn-Glycero-3-phosphoethanolamine  (cytosol)
   Genes: EcE24377A_4346

143. Lysophospholipase L2 (2-acylglycerophosphoethanolamine, n-C16:0), EC 3.1.1.5
   H2O + 2-Acyl-sn-glycero-3-phosphoethanolamine (n-C16:0) → H+ + Hexadecanoate (n-C16:0) + sn-Glycero-3-phosphoethanolamine  (cytosol)
   Genes: EcE24377A_4346

144. Lysophospholipase L2 (2-acylglycerophosphoethanolamine, n-C16:1)
   H2O + 2-Acyl-sn-glycero-3-phosphoethanolamine (n-C16:1) → H+ + Hexadecenoate (n-C16:1) + sn-Glycero-3-phosphoethanolamine  (cytosol)
   Genes: EcE24377A_4346

145. Lysophospholipase L2 (2-acylglycerophosphoethanolamine, n-C18:0), EC 3.1.1.5
   H2O + 2-Acyl-sn-glycero-3-phosphoethanolamine (n-C18:0) → octadecanoate (n-C18:0) + H+ + sn-Glycero-3-phosphoethanolamine  (cytosol)
   Genes: EcE24377A_4346

146. Lysophospholipase L2 (2-acylglycerophosphoethanolamine, n-C18:1)
   2-Acyl-sn-glycero-3-phosphoethanolamine (n-C18:1) + H2O → octadecenoate (n-C18:1) + H+ + sn-Glycero-3-phosphoethanolamine  (cytosol)
   Genes: EcE24377A_4346

147. Lysophospholipase L2 (2-acylglycerophosphoglycerol, n-C12:0)
   H2O + 2-Acyl-sn-glycero-3-phosphoglycerol (n-C12:0) → Glycerophosphoglycerol + H+ + Dodecanoate (n-C12:0)  (cytosol)
   Genes: EcE24377A_4346

148. Lysophospholipase L2 (2-acylglycerophosphoglycerol, n-C14:0)
   H2O + 2-Acyl-sn-glycero-3-phosphoglycerol (n-C14:0) → tetradecanoate (n-C14:0) + Glycerophosphoglycerol + H+  (cytosol)
   Genes: EcE24377A_4346

149. Lysophospholipase L2 (2-acylglycerophosphoglycerol, n-C14:1)
   H2O + 2-Acyl-sn-glycero-3-phosphoglycerol (n-C14:1) → Glycerophosphoglycerol + H+ + tetradecenoate (n-C14:1)  (cytosol)
   Genes: EcE24377A_4346

150. Lysophospholipase L2 (2-acylglycerophosphoglycerol, n-C16:0)
   2-Acyl-sn-glycero-3-phosphoglycerol (n-C16:0) + H2O → Glycerophosphoglycerol + H+ + Hexadecanoate (n-C16:0)  (cytosol)
   Genes: EcE24377A_4346

151. Lysophospholipase L2 (2-acylglycerophosphoglycerol, n-C16:1)
   H2O + 2-Acyl-sn-glycero-3-phosphoglycerol (n-C16:1) → Glycerophosphoglycerol + H+ + Hexadecenoate (n-C16:1)  (cytosol)
   Genes: EcE24377A_4346

152. Lysophospholipase L2 (2-acylglycerophosphoglycerol, n-C18:0)
   H2O + 2-Acyl-sn-glycero-3-phosphoglycerol (n-C18:0) → octadecanoate (n-C18:0) + Glycerophosphoglycerol + H+  (cytosol)
   Genes: EcE24377A_4346

153. Lysophospholipase L2 (2-acylglycerophosphoglycerol, n-C18:1)
   H2O + 2-Acyl-sn-glycero-3-phosphoglycerol (n-C18:1) → octadecenoate (n-C18:1) + Glycerophosphoglycerol + H+  (cytosol)
   Genes: EcE24377A_4346

154. phosphatidylglycerol phosphate phosphatase (periplasm, n-C14:0), EC 3.1.3.27
   Phosphatidylglycerophosphate (didodecanoyl, n-C12:0) + H2O → Phosphatidylglycerol (didodecanoyl, n-C12:0) + Phosphate  (periplasm)
   Genes: EcE24377A_0449 or EcE24377A_1480

155. cardiolipin synthase (periplasmic, n-C12:0)
   2 Phosphatidylglycerol (didodecanoyl, n-C12:0) ⇌ Glycerol + cardiolipin (tetradodecanoyl, n-C12:0)  (periplasm)
   Genes: EcE24377A_0853 or EcE24377A_1397

156. cardiolipin hydrolase (periplasm, n-C12:0)
   H2O + cardiolipin (tetradodecanoyl, n-C12:0) → Phosphatidylglycerol (didodecanoyl, n-C12:0) + H+ + 1,2-didodecanoyl-sn-glycerol 3-phosphate  (periplasm)

157. Phosphatidate phosphatase (periplasmic, n-C12:0)
   1,2-didodecanoyl-sn-glycerol 3-phosphate + H2O → Phosphate + 1,2-Diacyl-sn-glycerol (didodecanoyl, n-C12:0)  (periplasm)
   Genes: EcE24377A_1480

158. Phospholipase A1 (phosphatidate, n-C12:0) (periplasm), EC 3.1.1.32
   1,2-didodecanoyl-sn-glycerol 3-phosphate + H2O → 2-dodecanoyl-sn-glycerol 3-phosphate + Dodecanoate (n-C12:0)  (periplasm)
   Genes: EcE24377A_4342

159. Phospholipase A2 (phosphatidate, n-C12:0) (periplasm), EC 3.1.1.4
   1,2-didodecanoyl-sn-glycerol 3-phosphate + H2O → Dodecanoate (n-C12:0) + 1-dodecanoyl-sn-glycerol 3-phosphate + H+  (periplasm)
   Genes: EcE24377A_4342

160. Lysophospholipase L1 (2-acylglycerophosphotidate, n-C12:0) (periplasm), EC 3.1.1.5
   H2O + 1-dodecanoyl-sn-glycerol 3-phosphate → H+ + Dodecanoate (n-C12:0) + Glycerol 3-phosphate  (periplasm)
   Genes: EcE24377A_0533

161. Phospholipase A1 (phosphatidylglycerol, n-C12:0) (periplasm)
   Phosphatidylglycerol (didodecanoyl, n-C12:0) + H2O → H+ + Dodecanoate (n-C12:0) + 2-Acyl-sn-glycero-3-phosphoglycerol (n-C12:0)  (periplasm)
   Genes: EcE24377A_4342

162. Phospholipase A2 (phosphatidylglycerol, n-C12:0) (periplasm)
   Phosphatidylglycerol (didodecanoyl, n-C12:0) + H2O → H+ + 1-Acyl-sn-glycero-3-phosphoglycerol (n-C12:0) + Dodecanoate (n-C12:0)  (periplasm)
   Genes: EcE24377A_4342

163. Lysophospholipase L1 (2-acylglycerophosphoglycerol, n-C12:0) (periplasm)
   1-Acyl-sn-glycero-3-phosphoglycerol (n-C12:0) + H2O → H+ + Glycerophosphoglycerol + Dodecanoate (n-C12:0)  (periplasm)
   Genes: EcE24377A_0533

164. Glycerophosphodiester phosphodiesterase (Glycerophosphoglycerol), EC 3.1.4.46
   Glycerophosphoglycerol + H2O → H+ + Glycerol 3-phosphate + Glycerol  (periplasm)
   Genes: EcE24377A_2536

165. cardiolipin synthase (periplasmic, n-C14:0)
   2 Phosphatidylglycerol (ditetradecanoyl, n-C14:0) ⇌ cardiolipin (tetratetradecanoyl, n-C14:0) + Glycerol  (periplasm)
   Genes: EcE24377A_1397 or EcE24377A_0853

166. cardiolipin hydrolase (periplasm, n-C14:0)
   cardiolipin (tetratetradecanoyl, n-C14:0) + H2O → Phosphatidylglycerol (ditetradecanoyl, n-C14:0) + H+ + 1,2-ditetradecanoyl-sn-glycerol 3-phosphate  (periplasm)

167. Phosphatidate phosphatase (periplasmic, n-C14:0)
   1,2-ditetradecanoyl-sn-glycerol 3-phosphate + H2O → 1,2-Diacyl-sn-glycerol (ditetradecanoyl, n-C14:0) + Phosphate  (periplasm)
   Genes: EcE24377A_1480

168. Phospholipase A1 (phosphatidate, n-C14:0) (periplasm), EC 3.1.1.32
   1,2-ditetradecanoyl-sn-glycerol 3-phosphate + H2O → tetradecanoate (n-C14:0) + 2-tetradecanoyl-sn-glycerol 3-phosphate  (periplasm)
   Genes: EcE24377A_4342

169. Phospholipase A2 (phosphatidate, n-C14:0) (periplasm), EC 3.1.1.4
   1,2-ditetradecanoyl-sn-glycerol 3-phosphate + H2O → H+ + tetradecanoate (n-C14:0) + 1-tetradecanoyl-sn-glycerol 3-phosphate  (periplasm)
   Genes: EcE24377A_4342

170. Lysophospholipase L1 (2-acylglycerophosphotidate, n-C14:0) (periplasm), EC 3.1.1.5
   H2O + 1-tetradecanoyl-sn-glycerol 3-phosphate → H+ + tetradecanoate (n-C14:0) + Glycerol 3-phosphate  (periplasm)
   Genes: EcE24377A_0533

171. Phospholipase A1 (phosphatidylglycerol, n-C14:0) (periplasm)
   Phosphatidylglycerol (ditetradecanoyl, n-C14:0) + H2O → 2-Acyl-sn-glycero-3-phosphoglycerol (n-C14:0) + H+ + tetradecanoate (n-C14:0)  (periplasm)
   Genes: EcE24377A_4342

172. Phospholipase A2 (phosphatidylglycerol, n-C14:0) (periplasm)
   Phosphatidylglycerol (ditetradecanoyl, n-C14:0) + H2O → H+ + tetradecanoate (n-C14:0) + 1-Acyl-sn-glycero-3-phosphoglycerol (n-C14:0)  (periplasm)
   Genes: EcE24377A_4342

173. Lysophospholipase L1 (2-acylglycerophosphoglycerol, n-C14:0) (periplasm)
   1-Acyl-sn-glycero-3-phosphoglycerol (n-C14:0) + H2O → H+ + tetradecanoate (n-C14:0) + Glycerophosphoglycerol  (periplasm)
   Genes: EcE24377A_0533

174. cardiolipin synthase (periplasmic, n-C14:1)
   2 Phosphatidylglycerol (ditetradec-7-enoyl, n-C14:1) ⇌ Glycerol + cardiolipin (tetratetradec-7-enoyl, n-C14:1)  (periplasm)
   Genes: EcE24377A_0853 or EcE24377A_1397

175. cardiolipin hydrolase (periplasm, n-C14:1)
   cardiolipin (tetratetradec-7-enoyl, n-C14:1) + H2O → H+ + 1,2-ditetradec-7-enoyl-sn-glycerol 3-phosphate + Phosphatidylglycerol (ditetradec-7-enoyl, n-C14:1)  (periplasm)

176. Phosphatidate phosphatase (periplasmic, n-C14:1)
   1,2-ditetradec-7-enoyl-sn-glycerol 3-phosphate + H2O → 1,2-Diacyl-sn-glycerol (ditetradec-7-enoyl, n-C14:1) + Phosphate  (periplasm)
   Genes: EcE24377A_1480

177. Phospholipase A1 (phosphatidate, n-C14:1) (periplasm), EC 3.1.1.32
   1,2-ditetradec-7-enoyl-sn-glycerol 3-phosphate + H2O → 2-tetradec-7-enoyl-sn-glycerol 3-phosphate + tetradecenoate (n-C14:1)  (periplasm)
   Genes: EcE24377A_4342

178. Phospholipase A2 (phosphatidate, n-C14:1) (periplasm), EC 3.1.1.4
   1,2-ditetradec-7-enoyl-sn-glycerol 3-phosphate + H2O → H+ + 1-tetradec-7-enoyl-sn-glycerol 3-phosphate + tetradecenoate (n-C14:1)  (periplasm)
   Genes: EcE24377A_4342

179. Lysophospholipase L1 (2-acylglycerophosphotidate, n-C14:1) (periplasm), EC 3.1.1.5
   H2O + 1-tetradec-7-enoyl-sn-glycerol 3-phosphate → H+ + Glycerol 3-phosphate + tetradecenoate (n-C14:1)  (periplasm)
   Genes: EcE24377A_0533

180. Phospholipase A1 (phosphatidylglycerol, n-C14:1) (periplasm)
   H2O + Phosphatidylglycerol (ditetradec-7-enoyl, n-C14:1) → H+ + 2-Acyl-sn-glycero-3-phosphoglycerol (n-C14:1) + tetradecenoate (n-C14:1)  (periplasm)
   Genes: EcE24377A_4342

181. Phospholipase A2 (phosphatidylglycerol, n-C14:1) (periplasm)
   H2O + Phosphatidylglycerol (ditetradec-7-enoyl, n-C14:1) → H+ + tetradecenoate (n-C14:1) + 1-Acyl-sn-glycero-3-phosphoglycerol (n-C14:1)  (periplasm)
   Genes: EcE24377A_4342

182. Lysophospholipase L1 (2-acylglycerophosphoglycerol, n-C14:1) (periplasm)
   H2O + 1-Acyl-sn-glycero-3-phosphoglycerol (n-C14:1) → H+ + Glycerophosphoglycerol + tetradecenoate (n-C14:1)  (periplasm)
   Genes: EcE24377A_0533

183. cardiolipin synthase (periplasmic, n-C16:0)
   2 Phosphatidylglycerol (dihexadecanoyl, n-C16:0) ⇌ cardiolipin (tetrahexadecanoyl, n-C16:0) + Glycerol  (periplasm)
   Genes: EcE24377A_0853 or EcE24377A_1397

184. cardiolipin hydrolase (periplasm, n-C16:0)
   cardiolipin (tetrahexadecanoyl, n-C16:0) + H2O → H+ + 1,2-dihexadecanoyl-sn-glycerol 3-phosphate + Phosphatidylglycerol (dihexadecanoyl, n-C16:0)  (periplasm)

185. Phosphatidate phosphatase (periplasmic, n-C16:0), EC 3.1.3.4
   1,2-dihexadecanoyl-sn-glycerol 3-phosphate + H2O → 1,2-Diacyl-sn-glycerol (dihexadecanoyl, n-C16:0) + Phosphate  (periplasm)
   Genes: EcE24377A_1480

186. Phospholipase A1 (phosphatidate, n-C16:0) (periplasm), EC 3.1.1.32
   1,2-dihexadecanoyl-sn-glycerol 3-phosphate + H2O → Hexadecanoate (n-C16:0) + 2-hexadecanoyl-sn-glycerol 3-phosphate  (periplasm)
   Genes: EcE24377A_4342

187. Phospholipase A2 (phosphatidate, n-C16:0) (periplasm), EC 3.1.1.4
   1,2-dihexadecanoyl-sn-glycerol 3-phosphate + H2O → H+ + Hexadecanoate (n-C16:0) + 1-hexadecanoyl-sn-glycerol 3-phosphate  (periplasm)
   Genes: EcE24377A_4342

188. Lysophospholipase L1 (2-acylglycerophosphotidate, n-C16:0) (periplasm), EC 3.1.1.5
   H2O + 1-hexadecanoyl-sn-glycerol 3-phosphate → H+ + Hexadecanoate (n-C16:0) + Glycerol 3-phosphate  (periplasm)
   Genes: EcE24377A_0533

189. Phospholipase A1 (phosphatidylglycerol, n-C16:0) (periplasm)
   Phosphatidylglycerol (dihexadecanoyl, n-C16:0) + H2O → H+ + Hexadecanoate (n-C16:0) + 2-Acyl-sn-glycero-3-phosphoglycerol (n-C16:0)  (periplasm)
   Genes: EcE24377A_4342

190. Phospholipase A2 (phosphatidylglycerol, n-C16:0) (periplasm)
   Phosphatidylglycerol (dihexadecanoyl, n-C16:0) + H2O → H+ + Hexadecanoate (n-C16:0) + 1-Acyl-sn-glycero-3-phosphoglycerol (n-C16:0)  (periplasm)
   Genes: EcE24377A_4342

191. Lysophospholipase L1 (2-acylglycerophosphoglycerol, n-C16:0) (periplasm)
   H2O + 1-Acyl-sn-glycero-3-phosphoglycerol (n-C16:0) → H+ + Glycerophosphoglycerol + Hexadecanoate (n-C16:0)  (periplasm)
   Genes: EcE24377A_0533

192. cardiolipin synthase (periplasmic, n-C16:1)
   2 Phosphatidylglycerol (dihexadec-9-enoyl, n-C16:1) ⇌ Glycerol + cardiolipin (tetrahexadec-9-enoyl, n-C16:1)  (periplasm)
   Genes: EcE24377A_1397 or EcE24377A_0853

193. cardiolipin hydrolase (periplasm, n-C16:1)
   cardiolipin (tetrahexadec-9-enoyl, n-C16:1) + H2O → H+ + 1,2-dihexadec-9-enoyl-sn-glycerol 3-phosphate + Phosphatidylglycerol (dihexadec-9-enoyl, n-C16:1)  (periplasm)

194. Phosphatidate phosphatase (periplasmic, n-C16:1)
   H2O + 1,2-dihexadec-9-enoyl-sn-glycerol 3-phosphate → 1,2-Diacyl-sn-glycerol (dihexadec-9-enoyl, n-C16:1) + Phosphate  (periplasm)
   Genes: EcE24377A_1480

195. Phospholipase A1 (phosphatidate, n-C16:1) (periplasm)
   H2O + 1,2-dihexadec-9-enoyl-sn-glycerol 3-phosphate → 2-hexadec-9-enoyl-sn-glycerol 3-phosphate + Hexadecenoate (n-C16:1)  (periplasm)
   Genes: EcE24377A_4342

196. Phospholipase A2 (phosphatidate, n-C16:1) (periplasm)
   H2O + 1,2-dihexadec-9-enoyl-sn-glycerol 3-phosphate → H+ + 1-hexadec-9-enoyl-sn-glycerol 3-phosphate + Hexadecenoate (n-C16:1)  (periplasm)
   Genes: EcE24377A_4342

197. Lysophospholipase L1 (2-acylglycerophosphotidate, n-C16:1) (periplasm)
   1-hexadec-9-enoyl-sn-glycerol 3-phosphate + H2O → H+ + Hexadecenoate (n-C16:1) + Glycerol 3-phosphate  (periplasm)
   Genes: EcE24377A_0533

198. Phospholipase A1 (phosphatidylglycerol, n-C16:1) (periplasm)
   H2O + Phosphatidylglycerol (dihexadec-9-enoyl, n-C16:1) → H+ + Hexadecenoate (n-C16:1) + 2-Acyl-sn-glycero-3-phosphoglycerol (n-C16:1)  (periplasm)
   Genes: EcE24377A_4342

199. Phospholipase A2 (phosphatidylglycerol, n-C16:1) (periplasm)
   H2O + Phosphatidylglycerol (dihexadec-9-enoyl, n-C16:1) → H+ + Hexadecenoate (n-C16:1) + 1-Acyl-sn-glycero-3-phosphoglycerol (n-C16:1)  (periplasm)
   Genes: EcE24377A_4342

200. Lysophospholipase L1 (2-acylglycerophosphoglycerol, n-C16:1) (periplasm)
   H2O + 1-Acyl-sn-glycero-3-phosphoglycerol (n-C16:1) → H+ + Glycerophosphoglycerol + Hexadecenoate (n-C16:1)  (periplasm)
   Genes: EcE24377A_0533

201. cardiolipin synthase (periplasmic, n-C18:0)
   2 Phosphatidylglycerol (dioctadecanoyl, n-C18:0) ⇌ Glycerol + cardiolipin (tetraoctadecanoyl, n-C18:0)  (periplasm)
   Genes: EcE24377A_0853 or EcE24377A_1397

202. cardiolipin hydrolase (periplasm, n-C18:0)
   cardiolipin (tetraoctadecanoyl, n-C18:0) + H2O → Phosphatidylglycerol (dioctadecanoyl, n-C18:0) + H+ + 1,2-dioctadecanoyl-sn-glycerol 3-phosphate  (periplasm)

203. Phosphatidate phosphatase (periplasmic, n-C18:0)
   1,2-dioctadecanoyl-sn-glycerol 3-phosphate + H2O → 1,2-Diacyl-sn-glycerol (dioctadecanoyl, n-C18:0) + Phosphate  (periplasm)
   Genes: EcE24377A_1480

204. Phospholipase A1 (phosphatidate, n-C18:0) (periplasm), EC 3.1.1.32
   1,2-dioctadecanoyl-sn-glycerol 3-phosphate + H2O → octadecanoate (n-C18:0) + 2-octadecanoyl-sn-glycerol 3-phosphate  (periplasm)
   Genes: EcE24377A_4342

205. Phospholipase A2 (phosphatidate, n-C18:0) (periplasm), EC 3.1.1.4
   1,2-dioctadecanoyl-sn-glycerol 3-phosphate + H2O → octadecanoate (n-C18:0) + H+ + 1-octadecanoyl-sn-glycerol 3-phosphate  (periplasm)
   Genes: EcE24377A_4342

206. Lysophospholipase L1 (2-acylglycerophosphotidate, n-C18:0) (periplasm), EC 3.1.1.5
   H2O + 1-octadecanoyl-sn-glycerol 3-phosphate → octadecanoate (n-C18:0) + H+ + Glycerol 3-phosphate  (periplasm)
   Genes: EcE24377A_0533

207. Phospholipase A1 (phosphatidylglycerol, n-C18:0) (periplasm)
   Phosphatidylglycerol (dioctadecanoyl, n-C18:0) + H2O → octadecanoate (n-C18:0) + H+ + 2-Acyl-sn-glycero-3-phosphoglycerol (n-C18:0)  (periplasm)
   Genes: EcE24377A_4342

208. Phospholipase A2 (phosphatidylglycerol, n-C18:0) (periplasm)
   Phosphatidylglycerol (dioctadecanoyl, n-C18:0) + H2O → octadecanoate (n-C18:0) + H+ + 1-Acyl-sn-glycero-3-phosphoglycerol (n-C18:0)  (periplasm)
   Genes: EcE24377A_4342

209. Lysophospholipase L1 (2-acylglycerophosphoglycerol, n-C18:0) (periplasm)
   1-Acyl-sn-glycero-3-phosphoglycerol (n-C18:0) + H2O → octadecanoate (n-C18:0) + H+ + Glycerophosphoglycerol  (periplasm)
   Genes: EcE24377A_0533

210. cardiolipin synthase (periplasmic, n-C18:1)
   2 Phosphatidylglycerol (dioctadec-11-enoyl, n-C18:1) ⇌ Glycerol + cardiolipin (tetraoctadec-11-enoyl, n-C18:1)  (periplasm)
   Genes: EcE24377A_0853 or EcE24377A_1397

211. cardiolipin hydrolase (periplasm, n-C18:1)
   cardiolipin (tetraoctadec-11-enoyl, n-C18:1) + H2O → H+ + Phosphatidylglycerol (dioctadec-11-enoyl, n-C18:1) + 1,2-dioctadec-11-enoyl-sn-glycerol 3-phosphate  (periplasm)

212. Phosphatidate phosphatase (periplasmic, n-C18:1)
   H2O + 1,2-dioctadec-11-enoyl-sn-glycerol 3-phosphate → 1,2-Diacyl-sn-glycerol (dioctadec-11-enoyl, n-C18:1) + Phosphate  (periplasm)
   Genes: EcE24377A_1480

213. Phospholipase A1 (phosphatidate, n-C18:1) (periplasm)
   H2O + 1,2-dioctadec-11-enoyl-sn-glycerol 3-phosphate → octadecenoate (n-C18:1) + 2-octadec-11-enoyl-sn-glycerol 3-phosphate  (periplasm)
   Genes: EcE24377A_4342

214. Phospholipase A2 (phosphatidate, n-C18:1) (periplasm)
   H2O + 1,2-dioctadec-11-enoyl-sn-glycerol 3-phosphate → H+ + 1-octadec-11-enoyl-sn-glycerol 3-phosphate + octadecenoate (n-C18:1)  (periplasm)
   Genes: EcE24377A_4342

215. Lysophospholipase L1 (2-acylglycerophosphotidate, n-C18:1) (periplasm)
   1-octadec-11-enoyl-sn-glycerol 3-phosphate + H2O → H+ + octadecenoate (n-C18:1) + Glycerol 3-phosphate  (periplasm)
   Genes: EcE24377A_0533

216. Phospholipase A1 (phosphatidylglycerol, n-C18:1) (periplasm)
   H2O + Phosphatidylglycerol (dioctadec-11-enoyl, n-C18:1) → H+ + octadecenoate (n-C18:1) + 2-Acyl-sn-glycero-3-phosphoglycerol (n-C18:1)  (periplasm)
   Genes: EcE24377A_4342

217. Phospholipase A2 (phosphatidylglycerol, n-C18:1) (periplasm)
   H2O + Phosphatidylglycerol (dioctadec-11-enoyl, n-C18:1) → 1-Acyl-sn-glycero-3-phosphoglycerol (n-C18:1) + H+ + octadecenoate (n-C18:1)  (periplasm)
   Genes: EcE24377A_4342

218. Lysophospholipase L1 (2-acylglycerophosphoglycerol, n-C18:1) (periplasm)
   1-Acyl-sn-glycero-3-phosphoglycerol (n-C18:1) + H2O → H+ + Glycerophosphoglycerol + octadecenoate (n-C18:1)  (periplasm)
   Genes: EcE24377A_0533

219. phosphatidylglycerol phosphate phosphatase (periplasm, n-C14:0)
   H2O + Phosphatidylglycerophosphate (ditetradecanoyl, n-C14:0) → Phosphatidylglycerol (ditetradecanoyl, n-C14:0) + Phosphate  (periplasm)
   Genes: EcE24377A_0449 or EcE24377A_1480

220. phosphatidylglycerol phosphate phosphatase (periplasm, n-C14:1)
   H2O + Phosphatidylglycerophosphate (ditetradec-7-enoyl, n-C14:1) → Phosphatidylglycerol (ditetradec-7-enoyl, n-C14:1) + Phosphate  (periplasm)
   Genes: EcE24377A_0449 or EcE24377A_1480

221. phosphatidylglycerol phosphate phosphatase (periplasm, n-C16:0), EC 3.1.3.27
   H2O + Phosphatidylglycerophosphate (dihexadecanoyl, n-C16:0) → Phosphatidylglycerol (dihexadecanoyl, n-C16:0) + Phosphate  (periplasm)
   Genes: EcE24377A_0449 or EcE24377A_1480

222. phosphatidylglycerol phosphate phosphatase (periplasm, n-C16:1), EC 3.1.3.27
   Phosphatidylglycerophosphate (dihexadec-9-enoyl, n-C16:1) + H2O → Phosphatidylglycerol (dihexadec-9-enoyl, n-C16:1) + Phosphate  (periplasm)
   Genes: EcE24377A_0449 or EcE24377A_1480

223. phosphatidylglycerol phosphate phosphatase (periplasm, n-C18:0), EC 3.1.3.27
   H2O + Phosphatidylglycerophosphate (dioctadecanoyl, n-C18:0) → Phosphatidylglycerol (dioctadecanoyl, n-C18:0) + Phosphate  (periplasm)
   Genes: EcE24377A_0449 or EcE24377A_1480

224. phosphatidylglycerol phosphate phosphatase (periplasm, n-C18:1), EC 3.1.3.27
   Phosphatidylglycerophosphate (dioctadec-11-enoyl, n-C18:1) + H2O → Phosphatidylglycerol (dioctadec-11-enoyl, n-C18:1) + Phosphate  (periplasm)
   Genes: EcE24377A_0449 or EcE24377A_1480

225. Phospholipase A1 (phosphatidylethanolamine, n-C12:0) (periplasm)
   H2O + phosphatidylethanolamine (didodecanoyl, n-C12:0) → 2-Acyl-sn-glycero-3-phosphoethanolamine (n-C12:0) + H+ + Dodecanoate (n-C12:0)  (periplasm)
   Genes: EcE24377A_4342

226. Phospholipase A1 (phosphatidylethanolamine, n-C14:0) (periplasm)
   phosphatidylethanolamine (ditetradecanoyl, n-C14:0) + H2O → H+ + tetradecanoate (n-C14:0) + 2-Acyl-sn-glycero-3-phosphoethanolamine (n-C14:0)  (periplasm)
   Genes: EcE24377A_4342

227. Phospholipase A1 (phosphatidylethanolamine, n-C14:1) (periplasm)
   phosphatidylethanolamine (ditetradec-7-enoyl, n-C14:1) + H2O → H+ + tetradecenoate (n-C14:1) + 2-Acyl-sn-glycero-3-phosphoethanolamine (n-C14:1)  (periplasm)
   Genes: EcE24377A_4342

228. Phospholipase A1 (phosphatidylethanolamine, n-C16:0) (periplasm), EC 3.1.1.32
   H2O + phosphatidylethanolamine (dihexadecanoyl, n-C16:0) → H+ + Hexadecanoate (n-C16:0) + 2-Acyl-sn-glycero-3-phosphoethanolamine (n-C16:0)  (periplasm)
   Genes: EcE24377A_4342

229. Phospholipase A1 (phosphatidylethanolamine, n-C16:1) (periplasm)
   phosphatidylethanolamine (dihexadec-9enoyl, n-C16:1) + H2O → H+ + 2-Acyl-sn-glycero-3-phosphoethanolamine (n-C16:1) + Hexadecenoate (n-C16:1)  (periplasm)
   Genes: EcE24377A_4342

230. Phospholipase A1 (phosphatidylethanolamine, n-C18:0) (periplasm), EC 3.1.1.32
   phosphatidylethanolamine (dioctadecanoyl, n-C18:0) + H2O → octadecanoate (n-C18:0) + H+ + 2-Acyl-sn-glycero-3-phosphoethanolamine (n-C18:0)  (periplasm)
   Genes: EcE24377A_4342

231. Phospholipase A1 (phosphatidylethanolamine, n-C18:1) (periplasm)
   phosphatidylethanolamine (dioctadec-11-enoyl, n-C18:1) + H2O → 2-Acyl-sn-glycero-3-phosphoethanolamine (n-C18:1) + H+ + octadecenoate (n-C18:1)  (periplasm)
   Genes: EcE24377A_4342

232. Phospholipase A2 (phosphatidylethanolamine, n-C12:0) (periplasm)
   H2O + phosphatidylethanolamine (didodecanoyl, n-C12:0) → H+ + 1-Acyl-sn-glycero-3-phosphoethanolamine (n-C12:0) + Dodecanoate (n-C12:0)  (periplasm)
   Genes: EcE24377A_4342

233. Lysophospholipase L1 (2-acylglycerophosphoethanolamine, n-C12:0) (periplasm)
   1-Acyl-sn-glycero-3-phosphoethanolamine (n-C12:0) + H2O → H+ + sn-Glycero-3-phosphoethanolamine + Dodecanoate (n-C12:0)  (periplasm)
   Genes: EcE24377A_0533

234. Glycerophosphodiester phosphodiesterase (Glycerophosphoethanolamine), EC 3.1.4.2, 3.1.4.46
   sn-Glycero-3-phosphoethanolamine + H2O → H+ + Glycerol 3-phosphate + Ethanolamine  (periplasm)
   Genes: EcE24377A_2536

235. Phospholipase A2 (phosphatidylethanolamine, n-C14:0) (periplasm)
   phosphatidylethanolamine (ditetradecanoyl, n-C14:0) + H2O → H+ + tetradecanoate (n-C14:0) + 1-Acyl-sn-glycero-3-phosphoethanolamine (n-C14:0)  (periplasm)
   Genes: EcE24377A_4342

236. Lysophospholipase L1 (2-acylglycerophosphoethanolamine, n-C14:0) (periplasm)
   H2O + 1-Acyl-sn-glycero-3-phosphoethanolamine (n-C14:0) → H+ + tetradecanoate (n-C14:0) + sn-Glycero-3-phosphoethanolamine  (periplasm)
   Genes: EcE24377A_0533

237. Phospholipase A2 (phosphatidylethanolamine, n-C14:1) (periplasm)
   phosphatidylethanolamine (ditetradec-7-enoyl, n-C14:1) + H2O → 1-Acyl-sn-glycero-3-phosphoethanolamine (n-C14:1) + H+ + tetradecenoate (n-C14:1)  (periplasm)
   Genes: EcE24377A_4342

238. Lysophospholipase L1 (2-acylglycerophosphoethanolamine, n-C14:1) (periplasm)
   1-Acyl-sn-glycero-3-phosphoethanolamine (n-C14:1) + H2O → H+ + sn-Glycero-3-phosphoethanolamine + tetradecenoate (n-C14:1)  (periplasm)
   Genes: EcE24377A_0533

239. Phospholipase A2 (phosphatidylethanolamine, n-C16:0) (periplasm)
   H2O + phosphatidylethanolamine (dihexadecanoyl, n-C16:0) → H+ + 1-Acyl-sn-glycero-3-phosphoethanolamine (n-C16:0) + Hexadecanoate (n-C16:0)  (periplasm)
   Genes: EcE24377A_4342

240. Lysophospholipase L1 (2-acylglycerophosphoethanolamine, n-C16:0) (periplasm)
   1-Acyl-sn-glycero-3-phosphoethanolamine (n-C16:0) + H2O → H+ + sn-Glycero-3-phosphoethanolamine + Hexadecanoate (n-C16:0)  (periplasm)
   Genes: EcE24377A_0533

241. Phospholipase A2 (phosphatidylethanolamine, n-C16:1) (periplasm)
   phosphatidylethanolamine (dihexadec-9enoyl, n-C16:1) + H2O → H+ + Hexadecenoate (n-C16:1) + 1-Acyl-sn-glycero-3-phosphoethanolamine (n-C16:1)  (periplasm)
   Genes: EcE24377A_4342

242. Lysophospholipase L1 (2-acylglycerophosphoethanolamine, n-C16:1) (periplasm)
   1-Acyl-sn-glycero-3-phosphoethanolamine (n-C16:1) + H2O → H+ + sn-Glycero-3-phosphoethanolamine + Hexadecenoate (n-C16:1)  (periplasm)
   Genes: EcE24377A_0533

243. Phospholipase A2 (phosphatidylethanolamine, n-C18:0) (periplasm)
   phosphatidylethanolamine (dioctadecanoyl, n-C18:0) + H2O → octadecanoate (n-C18:0) + H+ + 1-Acyl-sn-glycero-3-phosphoethanolamine (n-C18:0)  (periplasm)
   Genes: EcE24377A_4342

244. Lysophospholipase L1 (2-acylglycerophosphoethanolamine, n-C18:0) (periplasm)
   1-Acyl-sn-glycero-3-phosphoethanolamine (n-C18:0) + H2O → octadecanoate (n-C18:0) + H+ + sn-Glycero-3-phosphoethanolamine  (periplasm)
   Genes: EcE24377A_0533

245. Phospholipase A2 (phosphatidylethanolamine, n-C18:1) (periplasm)
   phosphatidylethanolamine (dioctadec-11-enoyl, n-C18:1) + H2O → 1-Acyl-sn-glycero-3-phosphoethanolamine (n-C18:1) + H+ + octadecenoate (n-C18:1)  (periplasm)
   Genes: EcE24377A_4342

246. Lysophospholipase L1 (2-acylglycerophosphoethanolamine, n-C18:1) (periplasm)
   1-Acyl-sn-glycero-3-phosphoethanolamine (n-C18:1) + H2O → H+ + octadecenoate (n-C18:1) + sn-Glycero-3-phosphoethanolamine  (periplasm)
   Genes: EcE24377A_0533